Cardiolipin Biosynthesis CL(8:0/i-13:0/15:0/a-21:0) (SMP0377885)

Organism: Homo sapiens
Category: Metabolite Pathway / Metabolic

Reactions among these elements
1. Dihydroxyacetone phosphate + NADH => Glycerol 3-phosphate + NAD; catalyst: Glycerol-3-phosphate dehydrogenase [NAD(+)], cytoplasmic (GPD1)
2. Octanoyl-CoA + Glycerol 3-phosphate => Coenzyme A + LysoPA(8:0/0:0); catalyst: Glycerol-3-phosphate acyltransferase (GPAM)
3. LysoPA(8:0/0:0) + Isotridecanoyl-CoA => Coenzyme A + PA(8:0/i-13:0); catalyst: 1-Acyl-sn-glycerol-3-phosphate acyltransferase epsilon

Proteins
Glycerol-3-phosphate dehydrogenase [NAD(+)], cytoplasmic (GPD1, P21695); 1-Acyl-sn-glycerol-3-phosphate acyltransferase epsilon (AGPAT5, Q9NUQ2); Phosphatidate cytidylyltransferase 2 (CDS2, O95674); CDP-diacylglycerol--glycerol-3-phosphate 3-phosphatidyltransferase, mitochondrial (PGS1, Q32NB8); Phosphatidylglycerophosphatase and protein-tyrosine phosphatase 1 (PTPMT1, Q8WUK0); Cardiolipin synthase (CRLS1, Q9UJA2); Glycerol-3-phosphate acyltransferase

Genes in the diagram
GPAM

Metabolites
Coenzyme A; Cytidine monophosphate; Cytidine triphosphate; Dihydroxyacetone phosphate; Glycerol 3-phosphate; Hydrogen Ion; Isotridecanoyl-CoA; LysoPA(8:0/0:0); NAD; NADH; Octanoyl-CoA; PA(8:0/i-13:0); PG(16:0/16:0); Phosphate; Pyrophosphate; Water

Description
Cardiolipin (CL) is an important component of the inner mitochondrial membrane where it constitutes about 20% of the total lipid composition. It is essential for the optimal function of numerous enzymes that are involved in mitochondrial energy metabolism (Wikipedia). Cardiolipin biosynthesis occurs mainly in the mitochondria, but there also exists an alternative synthesis route for CDP-diacylglycerol that takes place in the endoplasmic reticulum. This second route may supplement this pathway. All membrane-localized enzymes are coloured dark green in the image. First, dihydroxyacetone phosphate (or glycerone phosphate) from glycolysis is used by the cytosolic enzyme glycerol-3-phosphate dehydrogenase [NAD(+)] to synthesize sn-glycerol 3-phosphate. Second, the mitochondrial outer membrane enzyme glycerol-3-phosphate acyltransferase esterifies an acyl-group to the sn-1 position of sn-glycerol 3-phosphate to form 1-acyl-sn-glycerol 3-phosphate (lysophosphatidic acid or LPA). Third, the enzyme 1-acyl-sn-glycerol-3-phosphate acyltransferase converts LPA into phosphatidic acid (PA or 1,2-diacyl-sn-glycerol 3-phosphate) by esterifying an acyl-group to the sn-2 position of the glycerol backbone. PA is then transferred to the inner mitochondrial membrane to continue cardiolipin synthesis. Fourth, magnesium-dependent phosphatidate cytidylyltransferase catalyzes the conversion of PA into CDP-diacylglycerol. Fifth, CDP-diacylglycerol--glycerol-3-phosphate 3-phosphatidyltransferase synthesizes phosphatidylglycerophosphate (PGP). Sixth, phosphatidylglycerophosphatase and protein-tyrosine phosphatase dephosphorylates PGP to form phosphatidylglycerol (PG). Last, cardiolipin synthase catalyzes the synthesis of cardiolipin by transferring a phosphatidyl group from a second CDP-diacylglycerol to PG. It requires a divalent metal cation cofactor.

References
PMID 16678169, PMID 21173190, PMID 22409430, PMID 16460752, PMID 24549054, PMID 7772607, PMID 14702039, PMID 17974005